Organism: Mus musculus
Category: Metabolic

Summary
A triglyceride (TG, triacylglycerol, TAG, or triacylglyceride) is an ester derived from glycerol and three fatty acids. Triglycerides are the main constituents of body fat in humans and other animals, as well as vegetable fat. They are also present in the blood to enable the bidirectional transference of adipose fat and blood glucose from the liver, and are a major component of human skin oils (Wikipedia). De novo biosynthesis of triglycerides is also known as the phosphatidic acid pathway, and it is mainly associated with the liver and adipose tissue. All membrane-localized enzymes are coloured dark green in the image. First, dihydroxyacetone phosphate (or glycerone phosphate) from glycolysis is used by the cytosolic enzyme glycerol-3-phosphate dehydrogenase [NAD(+)] to synthesize sn-glycerol 3-phosphate. Second, the mitochondrial outer membrane enzyme glycerol-3-phosphate acyltransferase esterifies an acyl-group to the sn-1 position of sn-glycerol 3-phosphate to form 1-acyl-sn-glycerol 3-phosphate (lysophosphatidic acid or LPA). The next three steps are localized to the endoplasmic reticulum membrane. The enzyme 1-acyl-sn-glycerol-3-phosphate acyltransferase converts LPA into phosphatidic acid (1,2-diacyl-sn-glycerol 3-phosphate) by esterifying an acyl-group to the sn-2 position of the glycerol backbone. Next, magnesium-dependent phosphatidate phosphatase catalyzes the conversion of phosphatidic acid into diacylglycerol. Last, the enzyme diacylglycerol O-acyltransferase synthesizes triacylglycerol from diacylglycerol and a fatty acyl-CoA.

Reactions and transport
1. NADH + Dihydroxyacetone phosphate + Hydrogen Ion => NAD + Glycerol 3-phosphate; catalyst: Glycerol-3-phosphate dehydrogenase [NAD(+)], cytoplasmic (Gpd1)
2. Gondoyl-CoA + Glycerol 3-phosphate => Coenzyme A + LPA(20:1(11Z)/0:0); catalyst: Glycerol-3-phosphate acyltransferase 1, mitochondrial (Gpam)
3. Transport: LPA(20:1(11Z)/0:0) [Mitochondrial Outer Membrane] => LPA(20:1(11Z)/0:0) [Endoplasmic Reticulum Membrane]
4. LPA(20:1(11Z)/0:0) + Eicosatetraenoyl-CoA => Coenzyme A + PA(20:1(11Z)/20:4(8Z,11Z,14Z,17Z)); catalyst: 1-acyl-sn-glycerol-3-phosphate acyltransferase beta (Agpat2)
5. Water + PA(20:1(11Z)/20:4(8Z,11Z,14Z,17Z)) => DG(20:1(11Z)/20:4(8Z,11Z,14Z,17Z)/0:0) + Phosphate; catalyst: Phosphatidate phosphatase LPIN1 (Lpin1)
6. DG(20:1(11Z)/20:4(8Z,11Z,14Z,17Z)/0:0) + Erucoyl-CoA => TG(20:1(11Z)/20:4(8Z,11Z,14Z,17Z)/22:1(13Z)) + Coenzyme A; catalyst: Diacylglycerol O-acyltransferase 1 (Dgat1)

Linked pathways
Glycolysis via Dihydroxyacetone phosphate

Proteins
Diacylglycerol O-acyltransferase 1 (Dgat1, Q9Z2A7); Glycerol-3-phosphate acyltransferase 1, mitochondrial (Gpam, Q61586); Phosphatidate phosphatase LPIN1 (Lpin1, Q91ZP3); 1-acyl-sn-glycerol-3-phosphate acyltransferase beta (Agpat2, Q8K3K7); Glycerol-3-phosphate dehydrogenase [NAD(+)], cytoplasmic (Gpd1, P13707)

Metabolites
Coenzyme A; DG(20:1(11Z)/20:4(8Z,11Z,14Z,17Z)/0:0); Dihydroxyacetone phosphate; Eicosatetraenoyl-CoA; Erucoyl-CoA; Glycerol 3-phosphate; Gondoyl-CoA; Hydrogen Ion; LPA(20:1(11Z)/0:0); NAD; NADH; PA(20:1(11Z)/20:4(8Z,11Z,14Z,17Z)); Phosphate; TG(20:1(11Z)/20:4(8Z,11Z,14Z,17Z)/22:1(13Z)); Water

Pathway: De Novo Triacylglycerol Biosynthesis TG(20:1(11Z)/20:4(8Z,11Z,14Z,17Z)/22:1(13Z)) (SMP0067661, PW068671)